AGORA2 Staphylococcus aureus subsp aureus CIGC345D: Urea cycle
Organism: Staphylococcus aureus subsp aureus CIGC345D
6 reactions and 7 genes.

1. N-acetylglutamate synthase, EC 2.3.1.1
   Acetyl-CoA + L-glutamate => N-acetyl-L-glutamate(2-) + Coenzyme A + proton  (cytosol)
   Genes: 931457.3.858_19_1.peg or 931457.3.858_19_1.peg
   MetaNetX MNXR30582

2. Acetylornithine deacetylase, reversible, EC 3.5.1.14, 3.5.1.16
   N(2)-acetyl-L-ornithine + Water <=> Acetate + Ornithine  (cytosol)
   Genes: 931457.3.1371.peg or 931457.3.856_8.peg
   MetaNetX MNXR30607

3. ornithine carbamoyltransferase, EC 2.1.3.3
   Carbamoyl phosphate + Ornithine <=> L-citrulline + proton + hydrogenphosphate  (cytosol)
   Genes: 931457.3.1115_21.peg or 931457.3.1582_21.peg
   MetaNetX MNXR51003

4. N-acetyl-g-glutamyl-phosphate reductase, EC 1.2.1.38
   2-acetamido-5-oxopentanoate + Nicotinamide adenine dinucleotide phosphate + hydrogenphosphate <=> N-acetyl-L-gamma-glutamyl phosphate(3-) + proton + Nicotinamide adenine dinucleotide phosphate - reduced  (cytosol)
   Genes: 931457.3.859.peg
   MetaNetX MNXR571

5. Arginase, EC 3.5.3.1
   L-arginine + Water => Ornithine + Urea  (cytosol)
   Genes: DH57_RS16900
   Rhea 20572; KEGG R00551; MetaNetX MNXR95945

6. Spermidine Synthase, EC 2.5.1.16
   S-Adenosylmethioninamine + Putrescine => 5-Methylthioadenosine + proton + Spermidine  (cytosol)
   KEGG R01920; MetaNetX MNXR95860